A KEGG organism pathway
Organism: Eubacterium callanderi (Prokaryotes > Bacteria > Clostridia > Eubacterium) (part 2 of 2)
The steps and any description are KEGG's general ones. This genome's genes are matched to them by orthology.

Further reactions:
Anthraniloyl-CoA <=> 2-Methylquinolin-4-ol. Anthraniloyl-CoA + 2 Malonyl-CoA <=> 2-Methylquinolin-4-ol + 3 CO2 + 3 CoA (R12049, EC 2.3.1.-). Catalysed by acyl carrier protein: ELI_1604, ELI_2889.
Indoleglycerol phosphate <=> Indole. Indoleglycerol phosphate <=> Indole + D-Glyceraldehyde 3-phosphate (R02340, EC 4.2.1.20). Catalysed by tryptophan synthase alpha chain: ELI_1668; tryptophan synthase beta chain: ELI_1667; tryptophan synthase beta chain: ELI_3006.
L-Methionine <=> S-Adenosyl-L-methionine. Orthophosphate + Diphosphate + S-Adenosyl-L-methionine <=> ATP + L-Methionine + H2O (R00177, EC 2.5.1.6). Catalysed by S-adenosylmethionine synthetase: ELI_3062.
Acetyl-CoA + Oxaloacetate <=> Citrate. Citrate + CoA <=> Acetyl-CoA + H2O + Oxaloacetate (R00351, EC 2.3.3.1, 2.3.3.5). Catalysed by citrate synthase: ELI_2243.
Citrate <=> cis-Aconitate. Citrate <=> cis-Aconitate + H2O (R01325, EC 4.2.1.3). Catalysed by aconitate hydratase: ELI_3864.
cis-Aconitate <=> Isocitrate. Isocitrate <=> cis-Aconitate + H2O (R01900, EC 4.2.1.3). Catalysed by aconitate hydratase: ELI_3864.
L-Ornithine <=> D-Ornithine (R00672, EC 5.1.1.12). Catalysed by ornithine racemase: ELI_3048.
L-Arogenate <=> L-Phenylalanine. L-Arogenate <=> L-Phenylalanine + H2O + CO2 (R00691, EC 4.2.1.51). Catalysed by chorismate mutase / prephenate dehydratase: ELI_0575.
Presqualene diphosphate <=> 4,4'-Diapophytoene. Presqualene diphosphate <=> 4,4'-Diapophytoene + Diphosphate (R09793, EC 2.5.1.96). Catalysed by 4,4'-diapophytoene synthase: ELI_1118.
trans,trans-Farnesyl diphosphate <=> di-trans,poly-cis-Undecaprenyl diphosphate. trans,trans-Farnesyl diphosphate + 8 Isopentenyl diphosphate <=> di-trans,poly-cis-Undecaprenyl diphosphate + 8 Diphosphate (R06447, EC 2.5.1.31). Catalysed by undecaprenyl diphosphate synthase: ELI_1569.
Acyl-carrier protein + Malonyl-CoA <=> Malonyl-[acyl-carrier protein]. Malonyl-CoA + Acyl-carrier protein <=> CoA + Malonyl-[acyl-carrier protein] (R01626, EC 2.3.1.39). Catalysed by [acyl-carrier-protein] S-malonyltransferase: ELI_1613.
Acetyl-CoA <=> Malonyl-CoA. ATP + Acetyl-CoA + HCO3- <=> ADP + Orthophosphate + Malonyl-CoA (R00742, EC 6.4.1.2). Catalysed by acetyl-CoA carboxylase, biotin carboxylase subunit: ELI_1606; acetyl-CoA carboxylase carboxyl transferase subunit alpha: ELI_1608; acetyl-CoA carboxylase carboxyl transferase subunit beta: ELI_1607; acetyl-CoA carboxylase biotin carboxyl carrier protein: ELI_1605.
cis-beta-D-Glucosyl-2-hydroxycinnamate <=> cis-2-Hydroxycinnamate. cis-beta-D-Glucosyl-2-hydroxycinnamate + H2O <=> cis-2-Hydroxycinnamate + D-Glucose (R04998, EC 3.2.1.21). Catalysed by beta-glucosidase: ELI_1031.
Malonyl-CoA <=> Dodecanoyl-[acyl-carrier protein]. Malonyl-CoA + Acetyl-CoA <=> Dodecanoyl-[acyl-carrier protein] (R11671). Catalysed by 3-oxoacyl-[acyl-carrier protein] reductase: ELI_0582, ELI_1614, ELI_2865; [acyl-carrier-protein] S-malonyltransferase: ELI_1613.
L-Aspartate <=> Oxaloacetate. L-Aspartate + 2-Oxoglutarate <=> Oxaloacetate + L-Glutamate (R00355, EC 2.6.1.1). Catalysed by aspartate aminotransferase: ELI_0170, ELI_1218.
Phosphoenolpyruvate + Glycerone <=> Pyruvate + Glycerone phosphate (R01012, EC 2.7.1.121). Catalysed by phosphoenolpyruvate---glycerone phosphotransferase subunit DhaK: ELI_1078, ELI_3084, ELI_4294.
Glycerone phosphate <=> sn-Glycerol 1-phosphate. sn-Glycerol 1-phosphate + NAD+ <=> Glycerone phosphate + NADH + H+ (R05679, EC 1.1.1.261). Catalysed by glycerol-1-phosphate dehydrogenase [NAD(P)+]: ELI_0163, ELI_1367, ELI_1846, ELI_3921.
Glycerone phosphate <=> sn-Glycerol 1-phosphate. sn-Glycerol 1-phosphate + NADP+ <=> Glycerone phosphate + NADPH + H+ (R05680, EC 1.1.1.261). Catalysed by glycerol-1-phosphate dehydrogenase [NAD(P)+]: ELI_0163, ELI_1367, ELI_1846, ELI_3921.
Pyruvate <=> Phosphoenolpyruvate. ATP + Pyruvate <=> ADP + Phosphoenolpyruvate (R00200, EC 2.7.1.40). Catalysed by pyruvate kinase: ELI_3071.
Pyruvate <=> Acetyl-CoA. Pyruvate + CoA + NAD+ <=> Acetyl-CoA + CO2 + NADH + H+ (R00209, EC 1.2.1.104). Catalysed by dihydrolipoyl dehydrogenase: ELI_0377, ELI_1125; pyruvate dehydrogenase E2 component (dihydrolipoyllysine-residue acetyltransferase): ELI_1124.
Pyruvate <=> Acetyl-CoA. 2 Reduced ferredoxin + Acetyl-CoA + CO2 + 2 H+ <=> 2 Oxidized ferredoxin + Pyruvate + CoA (R01196, EC 1.2.7.1, 1.2.7.11). Catalysed by pyruvate ferredoxin oxidoreductase alpha subunit: ELI_0279, ELI_2788; pyruvate ferredoxin oxidoreductase beta subunit: ELI_0280, ELI_2787; pyruvate ferredoxin oxidoreductase delta subunit: ELI_0278, ELI_2789; pyruvate ferredoxin oxidoreductase gamma subunit: ELI_0277, ELI_2790; 2-oxoglutarate/2-oxoacid ferredoxin oxidoreductase subunit alpha: ELI_0791, ELI_3455; 2-oxoglutarate/2-oxoacid ferredoxin oxidoreductase subunit beta: ELI_0790, ELI_3454; pyruvate-ferredoxin/flavodoxin oxidoreductase: ELI_1527.
L-Tyrosine <=> 3-(4-Hydroxyphenyl)pyruvate. L-Tyrosine + 2-Oxoglutarate <=> 3-(4-Hydroxyphenyl)pyruvate + L-Glutamate (R00734, EC 2.6.1.1, 2.6.1.9). Catalysed by aspartate aminotransferase: ELI_0170, ELI_1218; histidinol-phosphate aminotransferase: ELI_0360.
Dimethylallyl diphosphate <=> tRNA containing 6-isopentenyladenosine. Dimethylallyl diphosphate + tRNA adenine <=> Diphosphate + tRNA containing 6-isopentenyladenosine (R01122, EC 2.5.1.75). Catalysed by tRNA dimethylallyltransferase: ELI_2656.
Dimethylallyl diphosphate <=> 1-Hydroxy-2-methyl-2-butenyl 4-diphosphate. Dimethylallyl diphosphate + 2 Oxidized ferredoxin + H2O <=> 1-Hydroxy-2-methyl-2-butenyl 4-diphosphate + 2 Reduced ferredoxin + 2 H+ (R08210, EC 1.17.7.4). Catalysed by 4-hydroxy-3-methylbut-2-en-1-yl diphosphate reductase: ELI_2506.
(S)-2-Acetolactate <=> (R)-Acetoin. (S)-2-Acetolactate <=> (R)-Acetoin + CO2 (R02948, EC 4.1.1.5). Catalysed by acetolactate decarboxylase: ELI_3661.
L-Valine <=> 3-Methyl-2-oxobutanoic acid. L-Valine + Pyruvate <=> 3-Methyl-2-oxobutanoic acid + L-Alanine (R01215, EC 2.6.1.66). Catalysed by alanine-synthesizing transaminase: ELI_1112.
L-Valine <=> 3-Methyl-2-oxobutanoic acid. L-Valine + H2O + NAD+ <=> 3-Methyl-2-oxobutanoic acid + Ammonia + NADH + H+ (R01434, EC 1.4.1.9). Catalysed by leucine dehydrogenase: ELI_3459.
L-Isoleucine <=> (S)-3-Methyl-2-oxopentanoic acid. L-Isoleucine + NAD+ + H2O <=> (S)-3-Methyl-2-oxopentanoic acid + Ammonia + NADH + H+ (R02196, EC 1.4.1.9). Catalysed by leucine dehydrogenase: ELI_3459.
2-Oxoglutarate <=> Succinyl-CoA. 2 Reduced ferredoxin + Succinyl-CoA + CO2 + 2 H+ <=> 2 Oxidized ferredoxin + 2-Oxoglutarate + CoA (R01197, EC 1.2.7.11, 1.2.7.3). Catalysed by 2-oxoglutarate/2-oxoacid ferredoxin oxidoreductase subunit alpha: ELI_0791, ELI_3455; 2-oxoglutarate/2-oxoacid ferredoxin oxidoreductase subunit beta: ELI_0790, ELI_3454; 2-oxoglutarate ferredoxin oxidoreductase subunit delta: ELI_3456; 2-oxoglutarate ferredoxin oxidoreductase subunit gamma: ELI_3453.
2-Oxoglutarate <=> Succinyl-CoA. 2-Oxoglutarate + CoA + NAD+ <=> Succinyl-CoA + CO2 + NADH + H+ (R08549, EC 1.2.1.105). Catalysed by dihydrolipoyl dehydrogenase: ELI_0377, ELI_1125.
L-Glutamate <=> L-Glutamyl 5-phosphate. ATP + L-Glutamate <=> ADP + L-Glutamyl 5-phosphate (R00239, EC 2.7.2.11). Catalysed by glutamate 5-kinase: ELI_2059.
L-Glutamate <=> N-Acetyl-L-glutamate. Acetyl-CoA + L-Glutamate <=> CoA + N-Acetyl-L-glutamate (R00259, EC 2.3.1.1). Catalysed by glutamate N-acetyltransferase / amino-acid N-acetyltransferase: ELI_2180; N-acetylglutamate synthase: ELI_2111.
N-Acetyl-L-glutamate <=> N-Acetyl-L-glutamate 5-phosphate. ATP + N-Acetyl-L-glutamate <=> ADP + N-Acetyl-L-glutamate 5-phosphate (R02649, EC 2.7.2.8). Catalysed by acetylglutamate kinase: ELI_2181.
Uroporphyrinogen I <=> Coproporphyrinogen I. Uroporphyrinogen I <=> Coproporphyrinogen I + 4 CO2 (R04972, EC 4.1.1.37). Catalysed by uroporphyrinogen decarboxylase: ELI_1591, ELI_3663, ELI_4468.
3-Phospho-D-glycerate <=> 3-Phospho-D-glyceroyl phosphate. ATP + 3-Phospho-D-glycerate <=> ADP + 3-Phospho-D-glyceroyl phosphate (R01512, EC 2.7.2.3). Catalysed by phosphoglycerate kinase: ELI_0662.
3-Phospho-D-glycerate <=> 3-Phosphonooxypyruvate. 3-Phospho-D-glycerate + NAD+ <=> 3-Phosphonooxypyruvate + NADH + H+ (R01513, EC 1.1.1.95). Catalysed by D-3-phosphoglycerate dehydrogenase / 2-oxoglutarate reductase: ELI_0434, ELI_0529, ELI_0730.
L-Serine <=> Pyruvate. L-Serine <=> Pyruvate + Ammonia (R00220, EC 4.3.1.17, 4.3.1.19). Catalysed by L-serine dehydratase: ELI_0322, ELI_1345, ELI_1346; threonine dehydratase: ELI_2199.
O-Phospho-L-serine <=> 3-Phosphonooxypyruvate. O-Phospho-L-serine + 2-Oxoglutarate <=> 3-Phosphonooxypyruvate + L-Glutamate (R04173, EC 2.6.1.52). Catalysed by phosphoserine aminotransferase: ELI_0729.
L-Cystathionine <=> L-Homocysteine. L-Cystathionine + H2O <=> L-Homocysteine + Ammonia + Pyruvate (R01286, EC 4.4.1.13). Catalysed by cysteine-S-conjugate beta-lyase: ELI_3637.
L-Homocysteine <=> L-Methionine. 5-Methyltetrahydrofolate + L-Homocysteine <=> Tetrahydrofolate + L-Methionine (R00946, EC 2.1.1.13). Catalysed by 5-methyltetrahydrofolate--homocysteine methyltransferase: ELI_3641.
2-Oxo-5-methylthiopentanoic acid <=> Homomethionine. 2-Oxo-5-methylthiopentanoic acid + L-Amino acid <=> Homomethionine + 2-Oxo acid (R08622, EC 2.6.1.-). Catalysed by branched-chain amino acid aminotransferase: ELI_0178, ELI_1801.
D-Glycerate <=> 2-Phospho-D-glycerate. D-Glycerate + ATP <=> 2-Phospho-D-glycerate + ADP (R08572, EC 2.7.1.165). Catalysed by glycerate 2-kinase: ELI_2621; glycerate 2-kinase: ELI_2301.
2-Phospho-D-glycerate <=> Phosphoenolpyruvate. 2-Phospho-D-glycerate <=> Phosphoenolpyruvate + H2O (R00658, EC 4.2.1.11). Catalysed by enolase 1/2/3: ELI_4394.
2-Phospho-D-glycerate <=> 3-Phospho-D-glycerate (R01518, EC 5.4.2.11, 5.4.2.12). Catalysed by 2,3-bisphosphoglycerate-dependent phosphoglycerate mutase: ELI_2805; 2,3-bisphosphoglycerate-independent phosphoglycerate mutase: ELI_0664.
Ammonia <=> Carbamoyl phosphate. ATP + Ammonia + HCO3- <=> ADP + Carbamoyl phosphate + H2O (R00150, EC 2.7.2.2). Catalysed by carbamate kinase: ELI_2441.
Ammonia <=> L-Glutamine. L-Glutamine + H2O <=> L-Glutamate + Ammonia (R00256, EC 3.5.1.2, 6.3.5.5). Catalysed by glutaminase: ELI_2455; carbamoyl-phosphate synthase large subunit: ELI_3885; carbamoyl-phosphate synthase small subunit: ELI_3886.
L-Proline <=> (S)-1-Pyrroline-5-carboxylate. L-Proline + NAD+ <=> (S)-1-Pyrroline-5-carboxylate + NADH + H+ (R01248, EC 1.5.1.2). Catalysed by pyrroline-5-carboxylate reductase: ELI_1030.
L-Proline <=> (S)-1-Pyrroline-5-carboxylate. L-Proline + NADP+ <=> (S)-1-Pyrroline-5-carboxylate + NADPH + H+ (R01251, EC 1.5.1.2). Catalysed by pyrroline-5-carboxylate reductase: ELI_1030.
ATP + Glycerol <=> ADP + sn-Glycerol 3-phosphate (R00847, EC 2.7.1.30). Catalysed by glycerol kinase: ELI_0820, ELI_0859, ELI_1594, ELI_2313, ELI_2494, ELI_2868, ELI_3086.
Links Glycerol and Glycerone. Glycerol + NAD+ <=> Glycerone + NADH + H+ (R01034, EC 1.1.1.6). Catalysed by glycerol dehydrogenase: ELI_1587, ELI_3470.
Phosphatidate <=> CDP-diacylglycerol. CTP + Phosphatidate <=> Diphosphate + CDP-diacylglycerol (R01799, EC 2.7.7.41). Catalysed by phosphatidate cytidylyltransferase: ELI_1570.
Phosphatidate <=> 1-Acyl-sn-glycerol 3-phosphate. Phosphatidate + CoA <=> 1-Acyl-sn-glycerol 3-phosphate + Acyl-CoA (R02241, EC 2.3.1.51). Catalysed by 1-acyl-sn-glycerol-3-phosphate acyltransferase: ELI_2507, ELI_4097.
1,2-Diacyl-sn-glycerol <=> Phosphatidate. ATP + 1,2-Diacyl-sn-glycerol <=> ADP + Phosphatidate (R02240, EC 2.7.1.107). Catalysed by diacylglycerol kinase (ATP): ELI_2844.
L-Glutamate 5-semialdehyde <=> L-Glutamyl 5-phosphate. L-Glutamate 5-semialdehyde + Orthophosphate + NADP+ <=> L-Glutamyl 5-phosphate + NADPH + H+ (R03313, EC 1.2.1.41). Catalysed by glutamate-5-semialdehyde dehydrogenase: ELI_0635.
N-Acetyl-L-glutamate 5-semialdehyde <=> N-Acetyl-L-glutamate 5-phosphate. N-Acetyl-L-glutamate 5-semialdehyde + Orthophosphate + NADP+ <=> N-Acetyl-L-glutamate 5-phosphate + NADPH + H+ (R03443, EC 1.2.1.38). Catalysed by N-acetyl-gamma-glutamyl-phosphate reductase: ELI_2179.
sn-Glycerol 3-phosphate <=> Glycerone phosphate. sn-Glycerol 3-phosphate + NAD+ <=> Glycerone phosphate + NADH + H+ (R00842, EC 1.1.1.94). Catalysed by glycerol-3-phosphate dehydrogenase (NAD(P)+): ELI_1420, ELI_3423.
sn-Glycerol 3-phosphate <=> Glycerone phosphate. sn-Glycerol 3-phosphate + NADP+ <=> Glycerone phosphate + NADPH + H+ (R00844, EC 1.1.1.94). Catalysed by glycerol-3-phosphate dehydrogenase (NAD(P)+): ELI_1420, ELI_3423.
sn-Glycerol 3-phosphate <=> Glycerone phosphate. sn-Glycerol 3-phosphate + FAD <=> Glycerone phosphate + FADH2 (R00848, EC 1.1.5.3). Catalysed by glycerol-3-phosphate dehydrogenase: ELI_0022, ELI_0051, ELI_0860, ELI_1595, ELI_1842, ELI_2316, ELI_2864, ELI_3033, ELI_3088, ELI_4274.
sn-Glycerol 3-phosphate <=> 1-Acyl-sn-glycerol 3-phosphate. Acyl phosphate + sn-Glycerol 3-phosphate <=> 1-Acyl-sn-glycerol 3-phosphate + Orthophosphate (R12241, EC 2.3.1.275). Catalysed by acyl phosphate:glycerol-3-phosphate acyltransferase: ELI_2055.
D-Ribulose 5-phosphate <=> D-Xylulose 5-phosphate (R01529, EC 5.1.3.1). Catalysed by ribulose-phosphate 3-epimerase: ELI_0012, ELI_4502.
D-Fructose 6-phosphate <=> D-Fructose 1,6-bisphosphate. ATP + D-Fructose 6-phosphate <=> ADP + D-Fructose 1,6-bisphosphate (R00756, EC 2.7.1.11). Catalysed by 6-phosphofructokinase 1: ELI_3072.
D-Fructose 1,6-bisphosphate <=> Glycerone phosphate + D-Glyceraldehyde 3-phosphate (R01068, EC 4.1.2.13). Catalysed by fructose-bisphosphate aldolase, class I: ELI_3469; fructose-bisphosphate aldolase, class II: ELI_0764, ELI_2861, ELI_3370, ELI_3929.
D-Glyceraldehyde 3-phosphate <=> Glycerone phosphate (R01015, EC 5.3.1.1). Catalysed by triosephosphate isomerase (TIM): ELI_0663, ELI_2469, ELI_4499.
D-Glyceraldehyde 3-phosphate <=> 3-Phospho-D-glyceroyl phosphate. D-Glyceraldehyde 3-phosphate + Orthophosphate + NAD+ <=> 3-Phospho-D-glyceroyl phosphate + NADH + H+ (R01061, EC 1.2.1.12). Catalysed by glyceraldehyde 3-phosphate dehydrogenase (phosphorylating): ELI_0661.
D-Glyceraldehyde 3-phosphate + D-Fructose 6-phosphate <=> D-Erythrose 4-phosphate + D-Xylulose 5-phosphate. D-Fructose 6-phosphate + D-Glyceraldehyde 3-phosphate <=> D-Erythrose 4-phosphate + D-Xylulose 5-phosphate (R01067, EC 2.2.1.1). Catalysed by transketolase: ELI_3931, ELI_3932, ELI_4107, ELI_4108.
D-Glyceraldehyde 3-phosphate + Sedoheptulose 7-phosphate <=> D-Xylulose 5-phosphate + D-Ribose 5-phosphate. Sedoheptulose 7-phosphate + D-Glyceraldehyde 3-phosphate <=> D-Ribose 5-phosphate + D-Xylulose 5-phosphate (R01641, EC 2.2.1.1). Catalysed by transketolase: ELI_3931, ELI_3932, ELI_4107, ELI_4108.
D-Ribose 5-phosphate <=> 5-Phospho-alpha-D-ribose 1-diphosphate. ATP + D-Ribose 5-phosphate <=> AMP + 5-Phospho-alpha-D-ribose 1-diphosphate (R01049, EC 2.7.6.1). Catalysed by ribose-phosphate pyrophosphokinase: ELI_3798.
D-Ribose 5-phosphate <=> D-Ribulose 5-phosphate (R01056, EC 5.3.1.6). Catalysed by ribose 5-phosphate isomerase B: ELI_4124, ELI_4297.
D-Glyceraldehyde 3-phosphate + Sedoheptulose 7-phosphate <=> D-Erythrose 4-phosphate + D-Fructose 6-phosphate. Sedoheptulose 7-phosphate + D-Glyceraldehyde 3-phosphate <=> D-Erythrose 4-phosphate + D-Fructose 6-phosphate (R08575, EC 2.2.1.2). Catalysed by transaldolase: ELI_3625.
D-Fructose 6-phosphate <=> D-Fructose 1,6-bisphosphate. D-Fructose 1,6-bisphosphate + H2O <=> D-Fructose 6-phosphate + Orthophosphate (R00762, EC 3.1.3.11). Catalysed by fructose-1,6-bisphosphatase III: ELI_4346.
2-Oxoadipate <=> Glutaryl-CoA. 2-Oxoadipate + CoA + NAD+ <=> Glutaryl-CoA + CO2 + NADH + H+ (R01933, EC 1.2.1.-). Catalysed by dihydrolipoyl dehydrogenase: ELI_0377, ELI_1125.
Indole <=> L-Tryptophan. L-Serine + Indole <=> L-Tryptophan + H2O (R00674, EC 4.2.1.20). Catalysed by tryptophan synthase alpha chain: ELI_1668; tryptophan synthase beta chain: ELI_1667; tryptophan synthase beta chain: ELI_3006.
L-Arginine <=> L-Citrulline. L-Arginine + H2O <=> L-Citrulline + Ammonia (R00552, EC 3.5.3.6). Catalysed by arginine deiminase: ELI_0588.
L-Arginine <=> Agmatine. L-Arginine <=> Agmatine + CO2 (R00566, EC 4.1.1.19). Catalysed by arginine decarboxylase: ELI_4567.
Prephenate <=> 3-(4-Hydroxyphenyl)pyruvate. Prephenate + NAD+ <=> 3-(4-Hydroxyphenyl)pyruvate + CO2 + NADH + H+ (R01728, EC 1.3.1.12). Catalysed by prephenate dehydrogenase: ELI_0131.
Isocitrate <=> 2-Oxoglutarate. Isocitrate + NAD+ <=> 2-Oxoglutarate + CO2 + NADH + H+ (R00709, EC 1.1.1.41). Catalysed by isocitrate dehydrogenase (NAD+): ELI_1525.
(S)-Malate <=> Fumarate. (S)-Malate <=> Fumarate + H2O (R01082, EC 4.2.1.2). Catalysed by fumarate hydratase subunit alpha: ELI_1697; fumarate hydratase subunit beta: ELI_1698.
D-Glucose 1-phosphate <=> alpha-D-Glucose 6-phosphate (R00959, EC 5.4.2.2). Catalysed by phosphoglucomutase: ELI_4121.
alpha-D-Glucose 6-phosphate <=> beta-D-Glucose 6-phosphate (R02739, EC 5.3.1.9). Catalysed by glucose-6-phosphate isomerase: ELI_1509.
alpha-D-Glucose 6-phosphate <=> beta-D-Fructose 6-phosphate (R02740, EC 5.3.1.9). Catalysed by glucose-6-phosphate isomerase: ELI_1509.
alpha-D-Glucose 6-phosphate <=> D-Fructose 6-phosphate (R13199, EC 5.3.1.9). Catalysed by glucose-6-phosphate isomerase: ELI_1509.
D-Glucose 1-phosphate <=> D-Glucose 6-phosphate (R08639, EC 5.4.2.2). Catalysed by phosphoglucomutase: ELI_4121.
D-Glucose 6-phosphate <=> D-Glucose. ATP + D-Glucose <=> ADP + D-Glucose 6-phosphate (R00299, EC 2.7.1.2). Catalysed by glucokinase: ELI_4323.
D-Glucono-1,5-lactone <=> D-Gluconic acid. D-Glucono-1,5-lactone + H2O <=> D-Gluconic acid (R01519, EC 3.1.1.17). Catalysed by gluconolactonase: ELI_2936.
D-Glucose 6-phosphate <=> D-Fructose 6-phosphate (R00771, EC 5.3.1.9). Catalysed by glucose-6-phosphate isomerase: ELI_1509.
Starch <=> D-Glucose 1-phosphate. Starch + Orthophosphate <=> Amylose + D-Glucose 1-phosphate (R02111, EC 2.4.1.1). Catalysed by glycogen phosphorylase: ELI_1168, ELI_3871; 4-alpha-glucanotransferase: ELI_3626.
Starch <=> Maltose + Dextrin. Starch <=> Dextrin + Maltose (R02112, EC 3.2.1.1). Catalysed by alpha-amylase: ELI_1335, ELI_4330.
Maltodextrin <=> Maltose. Maltodextrin + H2O <=> Maltose (R11262, EC 3.2.1.1). Catalysed by alpha-amylase: ELI_1335, ELI_4330.
L-Homoserine <=> O-Succinyl-L-homoserine. Succinyl-CoA + L-Homoserine <=> CoA + O-Succinyl-L-homoserine (R01777, EC 2.3.1.46). Catalysed by homoserine O-succinyltransferase/O-acetyltransferase: ELI_0124.
O-Succinyl-L-homoserine <=> Succinate + L-Cystathionine. O-Succinyl-L-homoserine + L-Cysteine <=> L-Cystathionine + Succinate (R03260, EC 2.5.1.48). Catalysed by cystathionine gamma-synthase: ELI_3636.
L-Threonine <=> Glycine. L-Threonine <=> Glycine + Acetaldehyde (R00751, EC 4.1.2.48). Catalysed by threonine aldolase: ELI_2167.
L-Threonine <=> 2-Oxobutanoate. L-Threonine <=> 2-Oxobutanoate + Ammonia (R00996, EC 4.3.1.19). Catalysed by threonine dehydratase: ELI_2199.
Aminofructose 6-phosphate <=> Iminoerythrose 4-phosphate. Aminofructose 6-phosphate + D-Ribose 5-phosphate <=> Iminoerythrose 4-phosphate + Sedoheptulose 7-phosphate (R06590, EC 2.2.1.1). Catalysed by transketolase: ELI_3931, ELI_3932, ELI_4107, ELI_4108.
AMP <=> ADP. ATP + AMP <=> 2 ADP (R00127, EC 2.7.4.3). Catalysed by adenylate kinase: ELI_4014.
IMP <=> 1-(5'-Phosphoribosyl)-5-formamido-4-imidazolecarboxamide. IMP + H2O <=> 1-(5'-Phosphoribosyl)-5-formamido-4-imidazolecarboxamide (R01127, EC 3.5.4.10). Catalysed by phosphoribosylaminoimidazolecarboxamide formyltransferase / IMP cyclohydrolase: ELI_1204, ELI_1714.
IMP <=> Xanthosine 5'-phosphate. IMP + NAD+ + H2O <=> Xanthosine 5'-phosphate + NADH + H+ (R01130, EC 1.1.1.205). Catalysed by IMP dehydrogenase: ELI_1158.
Xanthosine 5'-phosphate <=> Xanthine. Xanthosine 5'-phosphate + Diphosphate <=> Xanthine + 5-Phospho-alpha-D-ribose 1-diphosphate (R02142, EC 2.4.2.22, 2.4.2.8). Catalysed by hypoxanthine phosphoribosyltransferase: ELI_3782; xanthine phosphoribosyltransferase: ELI_0814.
Xanthosine 5'-phosphate <=> Xanthosine. Xanthosine 5'-phosphate + H2O <=> Xanthosine + Orthophosphate (R02719, EC 3.1.3.5). Catalysed by 5'-nucleotidase: ELI_0025; 5'-nucleotidase / UDP-sugar diphosphatase: ELI_0699, ELI_0849, ELI_1167, ELI_2095, ELI_3471.
5-Phosphoribosylamine <=> 5-Phospho-alpha-D-ribose 1-diphosphate. 5-Phosphoribosylamine + Diphosphate + L-Glutamate <=> L-Glutamine + 5-Phospho-alpha-D-ribose 1-diphosphate + H2O (R01072, EC 2.4.2.14). Catalysed by amidophosphoribosyltransferase: ELI_1201, ELI_2505.
L-Leucine <=> 4-Methyl-2-oxopentanoate. L-Leucine + H2O + NAD+ <=> 4-Methyl-2-oxopentanoate + Ammonia + NADH + H+ (R01088, EC 1.4.1.9). Catalysed by leucine dehydrogenase: ELI_3459.
L-Leucine <=> 4-Methyl-2-oxopentanoate. L-Leucine + 2-Oxoglutarate <=> 4-Methyl-2-oxopentanoate + L-Glutamate (R01090, EC 2.6.1.42). Catalysed by branched-chain amino acid aminotransferase: ELI_0178, ELI_1801.
Butanoyl-CoA <=> Crotonoyl-CoA. Butanoyl-CoA + FAD <=> FADH2 + Crotonoyl-CoA (R01175, EC 1.3.8.1). Catalysed by butyryl-CoA dehydrogenase: ELI_0540, ELI_3771.
beta-D-Glucose <=> beta-D-Glucose 6-phosphate. ATP + beta-D-Glucose <=> ADP + beta-D-Glucose 6-phosphate (R01600, EC 2.7.1.2). Catalysed by glucokinase: ELI_4323.
alpha-D-Glucose <=> alpha-D-Glucose 6-phosphate. ATP + alpha-D-Glucose <=> ADP + alpha-D-Glucose 6-phosphate (R01786, EC 2.7.1.2). Catalysed by glucokinase: ELI_4323.
N-Acetylornithine <=> N-Acetyl-L-glutamate 5-semialdehyde. N-Acetylornithine + 2-Oxoglutarate <=> N-Acetyl-L-glutamate 5-semialdehyde + L-Glutamate (R02283, EC 2.6.1.11). Catalysed by acetylornithine/N-succinyldiaminopimelate aminotransferase: ELI_2182.
Prunasin <=> Mandelonitrile. Prunasin + H2O <=> Mandelonitrile + D-Glucose (R02558, EC 3.2.1.21). Catalysed by beta-glucosidase: ELI_1031.
Prunasin <=> Amygdalin. Prunasin + D-Glucose <=> Amygdalin + H2O (R02985, EC 3.2.1.21). Catalysed by beta-glucosidase: ELI_1031.
(S)-3-Hydroxybutanoyl-CoA <=> Crotonoyl-CoA. (S)-3-Hydroxybutanoyl-CoA <=> Crotonoyl-CoA + H2O (R03026, EC 4.2.1.150). Catalysed by short-chain-enoyl-CoA hydratase: ELI_0538, ELI_3773.
(S)-2-Methylbutanoyl-CoA <=> 2-Methylbut-2-enoyl-CoA. (S)-2-Methylbutanoyl-CoA + Acceptor <=> 2-Methylbut-2-enoyl-CoA + Reduced acceptor (R03172, EC 1.3.8.1). Catalysed by butyryl-CoA dehydrogenase: ELI_0540, ELI_3771.
5-Phosphoribosylamine <=> 5'-Phosphoribosylglycinamide. ATP + 5-Phosphoribosylamine + Glycine <=> ADP + Orthophosphate + 5'-Phosphoribosylglycinamide (R04144, EC 6.3.4.13). Catalysed by phosphoribosylamine---glycine ligase: ELI_1205.
5'-Phosphoribosylglycinamide <=> 5'-Phosphoribosyl-N-formylglycinamide. 10-Formyltetrahydrofolate + 5'-Phosphoribosylglycinamide <=> Tetrahydrofolate + 5'-Phosphoribosyl-N-formylglycinamide (R04325, EC 2.1.2.2). Catalysed by phosphoribosylglycinamide formyltransferase 1: ELI_1203.
5'-Phosphoribosyl-N-formylglycinamide <=> 2-(Formamido)-N1-(5'-phosphoribosyl)acetamidine. ATP + 5'-Phosphoribosyl-N-formylglycinamide + L-Glutamine + H2O <=> ADP + Orthophosphate + 2-(Formamido)-N1-(5'-phosphoribosyl)acetamidine + L-Glutamate (R04463, EC 6.3.5.3). Catalysed by phosphoribosylformylglycinamidine synthase: ELI_1197.
2-(Formamido)-N1-(5'-phosphoribosyl)acetamidine <=> Aminoimidazole ribotide. ATP + 2-(Formamido)-N1-(5'-phosphoribosyl)acetamidine <=> ADP + Orthophosphate + Aminoimidazole ribotide (R04208, EC 6.3.3.1). Catalysed by phosphoribosylformylglycinamidine cyclo-ligase: ELI_1202.
5-Carboxyamino-1-(5-phospho-D-ribosyl)imidazole <=> 1-(5-Phospho-D-ribosyl)-5-amino-4-imidazolecarboxylate (R07405, EC 5.4.99.18). Catalysed by 5-(carboxyamino)imidazole ribonucleotide mutase: ELI_1198.
1-(5-Phospho-D-ribosyl)-5-amino-4-imidazolecarboxylate <=> 1-(5'-Phosphoribosyl)-5-amino-4-(N-succinocarboxamide)-imidazole. ATP + 1-(5-Phospho-D-ribosyl)-5-amino-4-imidazolecarboxylate + L-Aspartate <=> ADP + Orthophosphate + 1-(5'-Phosphoribosyl)-5-amino-4-(N-succinocarboxamide)-imidazole (R04591, EC 6.3.2.6). Catalysed by phosphoribosylaminoimidazole-succinocarboxamide synthase: ELI_1199.
1-(5'-Phosphoribosyl)-5-amino-4-(N-succinocarboxamide)-imidazole <=> 1-(5'-Phosphoribosyl)-5-amino-4-imidazolecarboxamide. 1-(5'-Phosphoribosyl)-5-amino-4-(N-succinocarboxamide)-imidazole <=> Fumarate + 1-(5'-Phosphoribosyl)-5-amino-4-imidazolecarboxamide (R04559, EC 4.3.2.2). Catalysed by adenylosuccinate lyase: ELI_1219.
1-(5'-Phosphoribosyl)-5-amino-4-imidazolecarboxamide <=> 1-(5'-Phosphoribosyl)-5-formamido-4-imidazolecarboxamide. 10-Formyltetrahydrofolate + 1-(5'-Phosphoribosyl)-5-amino-4-imidazolecarboxamide <=> Tetrahydrofolate + 1-(5'-Phosphoribosyl)-5-formamido-4-imidazolecarboxamide (R04560, EC 2.1.2.3). Catalysed by phosphoribosylaminoimidazolecarboxamide formyltransferase / IMP cyclohydrolase: ELI_1204, ELI_1714.
UDP-glucose <=> D-Glucose 1-phosphate. UTP + D-Glucose 1-phosphate <=> Diphosphate + UDP-glucose (R00289, EC 2.7.7.9). Catalysed by UTP--glucose-1-phosphate uridylyltransferase: ELI_4122.
Sucrose <=> D-Fructose. Sucrose + H2O <=> D-Fructose + D-Glucose (R00801, EC 3.2.1.20). Catalysed by alpha-glucosidase: ELI_3876.
Enzyme N6-(dihydrolipoyl)lysine + NAD+ <=> Enzyme N6-(lipoyl)lysine + NADH + H+ (R07618, EC 1.8.1.4). Catalysed by dihydrolipoyl dehydrogenase: ELI_0377, ELI_1125.

Other genes on the map:
ELI_1710: pyruvate [K01006; EC 2.7.9.1]
ELI_2890: hypothetical protein [K03621; EC 2.3.1.274]
ELI_0962: amidinotransferase family protein [K28013; EC 4.3.1.12]

This pathway is Biosynthesis of secondary metabolites - Eubacterium callanderi.
KEGG pathway elm01110

Modules complete in this genome:
Valine/isoleucine biosynthesis, pyruvate => valine / 2-oxobutanoate => isoleucine (M00019)
Cysteine biosynthesis, serine => cysteine (M00021)
Tryptophan biosynthesis, chorismate => tryptophan (M00023)
Histidine biosynthesis, PRPP => histidine (M00026)
Threonine biosynthesis, aspartate => homoserine => threonine (M00018)
dTDP-L-Rha biosynthesis, Glc-1P => dTDP-L-Rha (M00793)

Related pathways:
Glycolysis / Gluconeogenesis; Citrate cycle (TCA cycle); Pentose phosphate pathway; Ascorbate and aldarate metabolism; Arginine biosynthesis; Purine metabolism; Alanine, aspartate and glutamate metabolism; Glycine, serine and threonine metabolism; Monobactam biosynthesis; Cysteine and methionine metabolism; Valine, leucine and isoleucine degradation; Valine, leucine and isoleucine biosynthesis; Lysine biosynthesis; Carbapenem biosynthesis; Histidine metabolism; Tryptophan metabolism; Phenylalanine, tyrosine and tryptophan biosynthesis; Novobiocin biosynthesis; Phosphonate and phosphinate metabolism; Cyanoamino acid metabolism; Starch and sucrose metabolism; Streptomycin biosynthesis; Polyketide sugar unit biosynthesis; Acarbose and validamycin biosynthesis; Glycerophospholipid metabolism; Glyoxylate and dicarboxylate metabolism; Butanoate metabolism; Riboflavin metabolism; Pantothenate and CoA biosynthesis; Porphyrin metabolism; Terpenoid backbone biosynthesis; Carotenoid biosynthesis; Biosynthesis of various plant secondary metabolites
